Model Exported from COBRA Toolbox (davissineath/oncovirus-hpv): Transport, mitochondria
Organism: an organism or community that the file does not name
3 reactions.
The model file names no subsystems; reactions are grouped by the subsystem or pathway that their identifiers have in BiGG, VMH, KEGG or MetaCyc, so a group may be only a fragment of its pathway.

1. transport of dGTP into mitochondria
   dGTP [cytoplasm] => dGTP [mitochondrion]

2. Transport of fad into mitochondria
   FAD [cytoplasm] <=> FAD [mitochondrion]

3. transport of NAD into mitochondria
   NAD(1-) [cytoplasm] <=> NAD(1-) [mitochondrion]